Pathway: Folate transport and metabolism - Aeromonas sp. 1805
KEGG pathway aerz04981
Organism: Aeromonas sp. 1805 (Prokaryotes > Bacteria > other Gammaproteobacteria > Aeromonas)
Genes are placed on KEGG's reference pathway by orthology. The organism may not use every step.
Class: Organismal Systems > Digestive system

Genes
  E5E96_21905: 5-formyltetrahydrofolate cyclo-ligase [K01934; EC 6.3.3.2]
  folA (E5E96_02395): (GenBank) type 3 dihydrofolate reductase [K00287; EC 1.5.1.3]
  E5E96_02200: serine hydroxymethyltransferase [K00600; EC 2.1.2.1]
  thyA (E5E96_10660): (GenBank) thymidylate synthase [K00560; EC 2.1.1.45]
  metH (E5E96_09405): (GenBank) methionine synthase [K00548; EC 2.1.1.13]
